RXN0569 (YiannisVasilas/Project): Fatty Acid Metabolism
Organism: an organism or community that the file does not name
12 reactions and 26 genes.
The model file names no subsystems; reactions are grouped by the subsystem or pathway that their identifiers have in BiGG, VMH, KEGG or MetaCyc, so a group may be only a fragment of its pathway.

1. Acyl-CoA dehydrogenase (ACOA60OR), EC 1.3.99.3
   FAD + Hexanoyl-CoA ⇌ FADH2 + trans-Hex-2-enoyl-CoA  (cytosol)

2. enoyl-CoA hydratase (ECOAH2_1), EC 4.2.1.17, 4.2.1.74
   (S)-Hydroxyhexanoyl-CoA ⇌ H2O + trans-Hex-2-enoyl-CoA  (cytosol)
   Genes: 111_91 or 79_15 or 74_27 or 74_28 or 111_213 or 10_24 or 113_90 or 113_72 or 103_1 or 107_89 or 109_8 or 71_21 or 127_113 or 127_52

3. Acyl-CoA dehydrogenase (ACOA160OR), EC 1.3.3.6, 1.3.8.7, 1.3.8.8
   FAD + Palmitoyl-CoA ⇌ FADH2 + trans-Hexadec-2-enoyl-CoA  (cytosol)

4. Acyl-CoA dehydrogenase (ACOA140OR), EC 1.3.3.6, 1.3.8.7, 1.3.8.8
   FAD + Tetradecanoyl-CoA ⇌ FADH2 + trans-Tetradec-2-enoyl-CoA  (cytosol)

5. Acyl-CoA dehydrogenase (ACOA120OR), EC 1.3.3.6, 1.3.8.7, 1.3.8.8
   Lauroyl-CoA + FAD ⇌ 2-trans-Dodecenoyl-CoA + FADH2  (cytosol)

6. Acyl-CoA dehydrogenase (ACOA100OR), EC 1.3.99.3
   Decanoyl-CoA + FAD ⇌ trans-Dec-2-enoyl-CoA + FADH2  (cytosol)

7. Acyl-CoA dehydrogenase (ACOA80OR), EC 1.3.3.6, 1.3.8.7, 1.3.8.8
   FAD + Octanoyl-CoA ⇌ FADH2 + trans-Oct-2-enoyl-CoA  (cytosol)

8. enoyl-CoA hydratase (ECOAH3_1), EC 4.2.1.17, 4.2.1.74
   (S)-Hydroxyoctanoyl-CoA ⇌ H2O + trans-Oct-2-enoyl-CoA  (cytosol)
   Genes: 111_91 or 79_15 or 74_27 or 74_28 or 111_213 or 10_24 or 113_90 or 113_72 or 103_1 or 107_89 or 109_8 or 71_21 or 127_113 or 127_52

9. thiolase (ACACT2), EC 2.3.1.16, 2.3.1.9
   Acetyl-CoA + Butanoyl-CoA ⇌ 3-Oxohexanoyl-CoA + CoA  (cytosol)
   Genes: 107_102 or 79_14 or 112_45 or 109_7 or 44_21

10. 3-hydroxyacyl-CoA dehydrogenase / short chain enoyl-CoA hydratase (HACD2_1), EC 1.1.1.211, 1.1.1.35
   (S)-Hydroxyhexanoyl-CoA + NAD ⇌ 3-Oxohexanoyl-CoA + H + NADH  (cytosol)
   Genes: 74_20 or 118_14 or 79_15 or 112_44 or 74_27 or 44_20 or 74_28 or 87_27 or 113_90 or 103_1 or 107_89 or 69_49 or 109_8 or 127_113 or 127_52 or 128_54

11. thiolase (ACACT3), EC 2.3.1.9
   Acetyl-CoA + Hexanoyl-CoA ⇌ 3-Oxooctanoyl-CoA + CoA  (cytosol)
   Genes: 107_102 or 79_14 or 112_45 or 109_7 or 44_21

12. 3-hydroxyacyl-CoA dehydrogenase / short chain enoyl-CoA hydratase (HACD3_1), EC 1.1.1.211, 1.1.1.35
   (S)-Hydroxyoctanoyl-CoA + NAD ⇌ 3-Oxooctanoyl-CoA + H + NADH  (cytosol)
   Genes: 74_20 or 118_14 or 79_15 or 112_44 or 74_27 or 44_20 or 74_28 or 87_27 or 113_90 or 103_1 or 107_89 or 69_49 or 109_8 or 127_113 or 127_52 or 128_54

Genes: 107_102, 79_14, 112_45, 109_7, 44_21, 111_91, 79_15, 74_27, 74_28, 111_213, 10_24, 113_90, 113_72, 103_1, 107_89, 109_8, 71_21, 127_113, 127_52, 74_20, 118_14, 112_44, 44_20, 87_27, 69_49, 128_54